Thiobacillus_denitrificans_ATCC_25259_SEED_model (yw595/SEED): Sialic Acid Metabolism
Organism: Thiobacillus denitrificans ATCC 25259
4 reactions and 3 genes.

1. Acetyl-CoA:D-glucosamine-1-phosphate N-acetyltransferase, EC 2.3.1.4
   Acetyl-CoA + D-Glucosamine1-phosphate → CoA + H+ + N-Acetyl-D-glucosamine1-phosphate  (cytosol)
   Genes: peg.2812

2. UTP:N-acetyl-alpha-D-glucosamine-1-phosphate uridylyltransferase, EC 2.7.7.23
   UTP + N-Acetyl-D-glucosamine1-phosphate ⇌ PPi + UDP-N-acetylglucosamine  (cytosol)
   Genes: peg.2812

3. UDP-N-acetyl-D-glucosamine 2-epimerase, EC 5.1.3.14
   UDP-N-acetylglucosamine ⇌ UDP-N-acetyl-D-mannosamine  (cytosol)
   Genes: peg.436

4. D-Glucosamine 1-phosphate 1,6-phosphomutase, EC 5.4.2.2
   D-Glucosamine1-phosphate ⇌ D-Glucosamine phosphate  (cytosol)
   Genes: peg.1134